One subsystem of irrev_iPiccel954_patched_WT_Air (pnnl/p_celeri_GEM), a genome-scale metabolic model of an organism or community that the file does not name: 48 reactions and 13 genes.

- L-Asparagine -> protein-linked asparagine residue (N-glycosylation site) + H2O in the cytosol. incorporation of asn-L residue into a protein, no gene assigned.
- Citalopram + O2 -> Demethylcitalopram + Formate in the cytosol. citalopram_demethylase, encoded by GENE4063015 or GENE4068978 or GENE4066520 or GENE4063015 or GENE4066520 or GENE4068978 or GENE4063015 or GENE4066520 or GENE4068978.
- Demethylcitalopram + O2 -> Didemethylcitalopram + Formate in the cytosol. demethylcitalopram_demethylase, encoded by GENE4063015 or GENE4068978 or GENE4066520 or GENE4063015 or GENE4066520 or GENE4068978 or GENE4063015 or GENE4066520 or GENE4068978.
- Didemethylcitalopram + H2O + O2 -> Citalopram aldehyde + Hydrogen peroxide + Ammonium in the cytosol. didemethylcitalopram:oxygen oxidoreductase (deaminating) (EC 1.4.3.4), encoded by GENE4064916.
- Citalopram aldehyde + H2O + O2 -> Citalopram propionic acid + Hydrogen peroxide in the cytosol. citalopram aldehyde:oxygen oxidoreductase (EC 1.2.3.1), encoded by GENE4065724 or GENE4065724.
- Demethylcitalopram + H2O + O2 -> Citalopram aldehyde + Hydrogen peroxide + Methylamine in the cytosol. demethylcitalopram:oxygen oxidoreductase (deaminating) (EC 1.4.3.4), encoded by GENE4064916.
- Citalopram + NADH + O2 -> Citalopram N-oxide + H2O + NAD+ in the cytosol. citalopram_monooxygenase, encoded by GENE4063015 or GENE4068978 or GENE4066520 or GENE4063015 or GENE4066520 or GENE4068978 or GENE4063015 or GENE4066520 or GENE4068978.
- Citalopram + H2O + O2 -> Citalopram aldehyde + dimethylamine + Hydrogen peroxide in the cytosol. citalopram:oxygen oxidoreductase (deaminating), encoded by GENE4064916.
- H2O + Lidocaine -> 2,6-Dimethylaniline + N,N-Diethylglycine in the extracellular space. lidocaine_amidohydrolase (EC 3.1.1.1), no gene assigned.
- Lidocaine + 2 O2 -> 2 Formate + Monoethylglycinexylidide in the cytosol. lidocaine_demethylase, encoded by GENE4063015 or GENE4068978 or GENE4066520 or GENE4063015 or GENE4066520 or GENE4068978 or GENE4063015 or GENE4066520 or GENE4068978.
- Lidocaine + NADPH + O2 -> 3-Hydroxylidocaine + H2O + NADP+ in the cytosol. lidocaine_monooxygenase (EC 1.14.13.-, 1.14.14.1), encoded by GENE4063015 or GENE4068978 or GENE4066520 or GENE4063015 or GENE4066520 or GENE4068978 or GENE4063015 or GENE4066520 or GENE4068978.
- H2O + Monoethylglycinexylidide -> 2,6-Dimethylaniline + N-Ethylglycine in the extracellular space. monoethylglycinexylidide_amidohydrolase (EC 3.1.1.1), no gene assigned.
- 6-Mercaptopurine + 5-Phospho-alpha-D-ribose 1-diphosphate -> 6-Thioinosine-5'-monophosphate + Diphosphate in the cytosol. 6-mercaptopurine_phosphoribosyltransferase (EC 2.4.2.8), encoded by GENE4063667 or NF or GENE4063667.
- 6-Thioinosine-5'-monophosphate + H2O + NAD+ -> 6-Thioxanthine 5'-monophosphate + NADH in the cytosol. 6-thioinosine 5'-monophosphate:NAD oxidoreductase (EC 1.1.1.205), encoded by GENE4063300.
- 6-Thioxanthine 5'-monophosphate + ATP + L-Glutamine + H2O -> 6-Thioguanosine monophosphate + AMP + L-Glutamate + Diphosphate in the cytosol. 6-thioxanthine 5'-monophosphate:L-glutamine amido-ligase (EC 6.3.5.2), encoded by GENE4063673.
- Reduced flavoprotein (cytochrome P-450) + O2 + Tegafur -> 5-Fluorouracil + Oxidized flavoprotein (cytochrome P-450) + H2O + Succinic aldehyde in the cytosol. tegafur_monooxygenase, encoded by GENE4063015 or GENE4068978 or GENE4066520 or GENE4063015 or GENE4066520 or GENE4068978 or GENE4063015 or GENE4066520 or GENE4068978.
- 5-Fluorouracil + NADPH -> 5,6-Dihydro-5-fluorouracil + NADP+ in the cytosol. 5-fluorouracil:NADP_oxidoreductase (EC 1.3.1.2), encoded by GENE4064252.
- 5,6-Dihydro-5-fluorouracil + H2O -> alpha-Fluoro-beta-ureidopropionic acid in the cytosol. 5,6-dihydro-5-fluorouracil_amidohydrolase (EC 3.5.2.2), encoded by GENE4068839.
- alpha-Fluoro-beta-ureidopropionic acid + H2O -> alpha-Fluoro-beta-alanine + CO2 + Ammonium in the cytosol. alpha-fluoro-beta-ureidopropionic acid amidohydrolase (EC 3.5.1.6), encoded by GENE4067669.
- 5-Fluorouracil + 5-Phospho-alpha-D-ribose 1-diphosphate -> 5-Fluorouridine monophosphate + Diphosphate in the cytosol. 5-fluorouracil_phosphoribosyltransferase (EC 2.4.2.10), encoded by GENE4067309.
- 5-Phospho-alpha-D-ribose 1-diphosphate + Thioguanine -> 6-Thioguanosine monophosphate + Diphosphate in the cytosol. thioguanine_phosphoribosyltransferase (EC 2.4.2.8), encoded by GENE4063667 or NF or GENE4063667.
- 2 Hydrogen peroxide -> 2 H2O + O2 in the peroxisome. Catalase A peroxisomal (EC 1.11.1.21, 1.11.1.6), no gene assigned.
Boundary reactions, chloroplast, leaves the system: Apotransferrin; Isocitrate; Sodium; Nitric oxide; photon (417 to 472 nm, indigo/blue); Photon (451 to 526 nm, blue/green); photon (608 to 666 nm, orange/red).
Boundary reactions, cytosol, leaves the system: Asn(-b1)GlcNAc(4-b1)GlcNAc(4-b1)Man[(6-a1)Man](3-a1)Man; Calcitriol; Ferricytochrome b5; Homocarnosine; L-Leucyl-tRNA(Leu); Sodium; photon (281 to 306 nm, UVB).
Boundary reactions, mitochondrion, leaves the system: (R)-3-Hydroxybutanoate; L-Glutamate 5-semialdehyde; Sodium; Ureidoglycine; (-)-Ureidoglycolate.
Boundary reactions, peroxisome, leaves the system: (R)-3-Hydroxybutanoate; Sodium.
Boundary reactions, thylakoid lumen, leaves the system: O2 (Dummy metabolite to resolve Type IV path); photon (406 to 454 nm, indigo/blue); photon (378 to 482 nm, violet/blue); photon (659 to 684 nm, red); photon (662 to 691 nm, red).

Genes: GENE4065724, GENE4063015, GENE4068978, GENE4066520, GENE4064916, GENE4068839, GENE4064252, GENE4067309, GENE4063667, NF, GENE4063300, GENE4063673, GENE4067669

Subsystem: Miscellaneous